One subsystem of EMBL GEMs Acetomicrobium hydrogeniformans ATCC BAA 1850, a genome-scale metabolic model of Acetomicrobium hydrogeniformans ATCC BAA 1850: 6 reactions and 4 genes.
The model file names no subsystems; reactions are grouped by the subsystem or pathway that their identifiers have in BiGG, VMH, KEGG or MetaCyc, so a group may be only a fragment of its pathway.

reaction | equation | compartment | EC | gene rule | PMID
Hydroxyacylglutathione hydrolase | H2O + (R)-S-Lactoylglutathione → Reduced glutathione + H+ + D-Lactate | cytosol | 3.1.2.6 | WP_009201514.1 | -
Methylglyoxal synthase | Dihydroxyacetone phosphate → Methylglyoxal + Phosphate | cytosol | 4.2.3.3 | WP_057940730.1 (can also be spontaneous) | -
Aldose reductase (methylglyoxal) | H+ + Methylglyoxal + Nicotinamide adenine dinucleotide phosphate - reduced → Acetol + Nicotinamide adenine dinucleotide phosphate | cytosol | 1.1.1.- | WP_009202303.1 | -
D-Lactaldehyde:NAD+ 1-oxidoreductase | H+ + Methylglyoxal + Nicotinamide adenine dinucleotide - reduced → D-Lactaldehyde + Nicotinamide adenine dinucleotide | cytosol | 1.1.1.79 | WP_009201823.1 | -
Lacaldehyde reductase (R-propane-1,2-diol forming) | H+ + D-Lactaldehyde + Nicotinamide adenine dinucleotide - reduced ⇌ (R)-Propane-1,2-diol + Nicotinamide adenine dinucleotide | cytosol | 1.1.1.77 | - | -
L-Lactaldehyde:NADP+ 1-oxidoreductase | H+ + Methylglyoxal + Nicotinamide adenine dinucleotide phosphate - reduced → L-Lactaldehyde + Nicotinamide adenine dinucleotide phosphate | cytosol | 1.2.1.49 | - | -

Genes: WP_009202303.1, WP_009201514.1, WP_009201823.1, WP_057940730.1

Subsystem: Methylglyoxal Metabolism